Cardiolipin Biosynthesis CL(15:0/18:0/25:0/a-25:0) (SMP0221839)

Organism: Homo sapiens
Category: Metabolite Pathway / Metabolic

Description:
Cardiolipin (CL) is an important component of the inner mitochondrial membrane where it constitutes about 20% of the total lipid composition. It is essential for the optimal function of numerous enzymes that are involved in mitochondrial energy metabolism (Wikipedia). Cardiolipin biosynthesis occurs mainly in the mitochondria, but there also exists an alternative synthesis route for CDP-diacylglycerol that takes place in the endoplasmic reticulum. This second route may supplement this pathway. All membrane-localized enzymes are coloured dark green in the image. First, dihydroxyacetone phosphate (or glycerone phosphate) from glycolysis is used by the cytosolic enzyme glycerol-3-phosphate dehydrogenase [NAD(+)] to synthesize sn-glycerol 3-phosphate. Second, the mitochondrial outer membrane enzyme glycerol-3-phosphate acyltransferase esterifies an acyl-group to the sn-1 position of sn-glycerol 3-phosphate to form 1-acyl-sn-glycerol 3-phosphate (lysophosphatidic acid or LPA). Third, the enzyme 1-acyl-sn-glycerol-3-phosphate acyltransferase converts LPA into phosphatidic acid (PA or 1,2-diacyl-sn-glycerol 3-phosphate) by esterifying an acyl-group to the sn-2 position of the glycerol backbone. PA is then transferred to the inner mitochondrial membrane to continue cardiolipin synthesis. Fourth, magnesium-dependent phosphatidate cytidylyltransferase catalyzes the conversion of PA into CDP-diacylglycerol. Fifth, CDP-diacylglycerol--glycerol-3-phosphate 3-phosphatidyltransferase synthesizes phosphatidylglycerophosphate (PGP). Sixth, phosphatidylglycerophosphatase and protein-tyrosine phosphatase dephosphorylates PGP to form phosphatidylglycerol (PG). Last, cardiolipin synthase catalyzes the synthesis of cardiolipin by transferring a phosphatidyl group from a second CDP-diacylglycerol to PG. It requires a divalent metal cation cofactor.

Reactions among these elements:
1. Dihydroxyacetone phosphate + NADH => Glycerol 3-phosphate + NAD; catalyst: Glycerol-3-phosphate dehydrogenase [NAD(+)], cytoplasmic (GPD1)
2. CDP-DG(15:0/15:0) + Glycerol 3-phosphate => PGP(15:0/15:0) + Cytidine monophosphate; catalyst: CDP-diacylglycerol--glycerol-3-phosphate 3-phosphatidyltransferase, mitochondrial

Proteins:
Glycerol-3-phosphate dehydrogenase [NAD(+)], cytoplasmic (GPD1, P21695); 1-Acyl-sn-glycerol-3-phosphate acyltransferase epsilon (AGPAT5, Q9NUQ2); Phosphatidate cytidylyltransferase 2 (CDS2, O95674); CDP-diacylglycerol--glycerol-3-phosphate 3-phosphatidyltransferase, mitochondrial (PGS1, Q32NB8); Phosphatidylglycerophosphatase and protein-tyrosine phosphatase 1 (PTPMT1, Q8WUK0); Cardiolipin synthase (CRLS1, Q9UJA2); Glycerol-3-phosphate acyltransferase

Genes in the diagram:
GPAM

Metabolites:
CDP-DG(15:0/15:0); Coenzyme A; Cytidine monophosphate; Cytidine triphosphate; Dihydroxyacetone phosphate; Glycerol 3-phosphate; Hydrogen Ion; LysoPA(15:0/0:0); NAD; NADH; Oleoyl-CoA; PA(15:0/15:0); PG(16:0/16:0); PGP(15:0/15:0); Phosphate; Pyrophosphate; Tetradecanoyl-CoA ; Water

References:
PMID 16678169, PMID 21173190, PMID 22409430, PMID 18238778, PMID 24549054, PMID 7772607, PMID 14702039, PMID 17974005